One subsystem of Aquifex_aeolicus_VF5_SEED_model (yw595/SEED), a genome-scale metabolic model of Aquifex aeolicus VF5: 10 reactions and 9 genes.

1. 5,10-Methylenetetrahydrofolate:3-methyl-2-oxobutanoate, EC 2.1.2.11
   H2O + 3-Methyl-2-oxobutanoate + 5-10-Methylenetetrahydrofolate <-> Tetrahydrofolate + 2-Dehydropantoate  (cytosol)
   Genes: peg.1367

2. (R)-Pantoate:NADP+ 2-oxidoreductase, EC 1.1.1.169
   NADP + Pantoate <-> NADPH + H+ + 2-Dehydropantoate  (cytosol)
   Genes: (peg.1200) or (peg.868)

3. L-Aspartate 1-carboxy-lyase, EC 4.1.1.15
   L-Aspartate + H+ -> CO2 + beta-Alanine  (cytosol)
   Genes: peg.348

4. (R)-Pantoate:beta-alanine ligase (AMP-forming), EC 6.3.2.1
   ATP + beta-Alanine + Pantoate -> PPi + AMP + PAN  (cytosol)
   Genes: peg.1475

5. ATP:pantothenate 4'-phosphotransferase, EC 2.7.1.33
   ATP + PAN <-> ADP + 4-phosphopantothenate  (cytosol)
   Genes: peg.1336

6. (R)-4'-Phosphopantothenate:L-cysteine ligase, EC 6.3.2.5
   ATP + L-Cysteine + 4-phosphopantothenate -> PPi + AMP + (R)-4'-Phosphopantothenoyl-L-cysteine  (cytosol)
   Genes: peg.573

7. N-[(R)-4'-Phosphopantothenoyl]-L-cysteine carboxy-lyase, EC 4.1.1.36
   H+ + (R)-4'-Phosphopantothenoyl-L-cysteine -> CO2 + Phosphopantetheine  (cytosol)
   Genes: peg.573

8. ATP:pantetheine-4'-phosphate adenylyltransferase, EC 2.7.7.3
   ATP + Phosphopantetheine <-> PPi + Dephospho-CoA  (cytosol)
   Genes: peg.189

9. ATP:dephospho-CoA 3'-phosphotransferase, EC 2.7.1.24
   ATP + Dephospho-CoA -> ADP + CoA  (cytosol)
   Genes: peg.1376

10. phosphopantothenate-cysteine ligase, EC 6.3.2.5
   CTP + L-Cysteine + 4-phosphopantothenate -> PPi + CMP + (R)-4'-Phosphopantothenoyl-L-cysteine  (cytosol)
   Genes: peg.573

Genes: peg.1475, peg.1336, peg.1367, peg.1376, peg.573, peg.189, peg.1200, peg.868, peg.348

Subsystem: Coenzyme A Biosynthesis